One subsystem of AGORA2 Enterococcus faecalis B4568, a genome-scale metabolic model of Enterococcus faecalis B4568, version 2.01: 3 reactions and 1 gene.

1. Myo-Inositol 1-Phosphatase, EC 3.1.3.25
   Water + 1D-myo-inositol 1-phosphate(2-) -> myo-inositol + hydrogenphosphate  (cytosol)
   Genes: SQK_RS16180

2. Myo-Inositol 3-Phosphatase, EC 3.1.3.25
   Water + 1D-myo-inositol 3-phosphate(2-) -> myo-inositol + hydrogenphosphate  (cytosol)
   Genes: SQK_RS16180

3. Myo-Inositol 4-Phosphatase, EC 3.1.3.25
   Water + 1D-myo-inositol 4-phosphate(2-) -> myo-inositol + hydrogenphosphate  (cytosol)
   Genes: SQK_RS16180

Subsystem: Inositol phosphate metabolism